Cardiolipin Biosynthesis CL(14:0/16:0/i-20:0/a-25:0) (SMP0200085)

Organism: Homo sapiens
Category: Metabolic

Summary
Cardiolipin (CL) is an important component of the inner mitochondrial membrane where it constitutes about 20% of the total lipid composition. It is essential for the optimal function of numerous enzymes that are involved in mitochondrial energy metabolism (Wikipedia). Cardiolipin biosynthesis occurs mainly in the mitochondria, but there also exists an alternative synthesis route for CDP-diacylglycerol that takes place in the endoplasmic reticulum. This second route may supplement this pathway. All membrane-localized enzymes are coloured dark green in the image. First, dihydroxyacetone phosphate (or glycerone phosphate) from glycolysis is used by the cytosolic enzyme glycerol-3-phosphate dehydrogenase [NAD(+)] to synthesize sn-glycerol 3-phosphate. Second, the mitochondrial outer membrane enzyme glycerol-3-phosphate acyltransferase esterifies an acyl-group to the sn-1 position of sn-glycerol 3-phosphate to form 1-acyl-sn-glycerol 3-phosphate (lysophosphatidic acid or LPA). Third, the enzyme 1-acyl-sn-glycerol-3-phosphate acyltransferase converts LPA into phosphatidic acid (PA or 1,2-diacyl-sn-glycerol 3-phosphate) by esterifying an acyl-group to the sn-2 position of the glycerol backbone. PA is then transferred to the inner mitochondrial membrane to continue cardiolipin synthesis. Fourth, magnesium-dependent phosphatidate cytidylyltransferase catalyzes the conversion of PA into CDP-diacylglycerol. Fifth, CDP-diacylglycerol--glycerol-3-phosphate 3-phosphatidyltransferase synthesizes phosphatidylglycerophosphate (PGP). Sixth, phosphatidylglycerophosphatase and protein-tyrosine phosphatase dephosphorylates PGP to form phosphatidylglycerol (PG). Last, cardiolipin synthase catalyzes the synthesis of cardiolipin by transferring a phosphatidyl group from a second CDP-diacylglycerol to PG. It requires a divalent metal cation cofactor.

Reactions among these elements
1. Dihydroxyacetone phosphate + NADH => Glycerol 3-phosphate + NAD; catalysed by Glycerol-3-phosphate dehydrogenase [NAD(+)], cytoplasmic (GPD1)
2. CDP-DG(14:0/16:0) + Glycerol 3-phosphate => PGP(14:0/16:0) + Cytidine monophosphate; catalysed by CDP-diacylglycerol--glycerol-3-phosphate 3-phosphatidyltransferase, mitochondrial
3. Tetradecanoyl-CoA  + Glycerol 3-phosphate => Coenzyme A + LysoPA(14:0/0:0); catalysed by Glycerol-3-phosphate acyltransferase (GPAM), glycerol-3-phosphate acyltransferase

Proteins
Glycerol-3-phosphate dehydrogenase [NAD(+)], cytoplasmic (GPD1, P21695); 1-Acyl-sn-glycerol-3-phosphate acyltransferase epsilon (AGPAT5, Q9NUQ2); Phosphatidate cytidylyltransferase 2 (CDS2, O95674); CDP-diacylglycerol--glycerol-3-phosphate 3-phosphatidyltransferase, mitochondrial (PGS1, Q32NB8); Phosphatidylglycerophosphatase and protein-tyrosine phosphatase 1 (PTPMT1, Q8WUK0); Cardiolipin synthase (CRLS1, Q9UJA2); Glycerol-3-phosphate acyltransferase

Genes in the diagram
GPAM

Metabolites
CDP-DG(14:0/16:0); CDP-DG(i-20:0/a-25:0); Coenzyme A; Cytidine monophosphate; Cytidine triphosphate; Dihydroxyacetone phosphate; Glycerol 3-phosphate; Hydrogen Ion; LysoPA(14:0/0:0); NAD; NADH; PA(14:0/16:0); PG(16:0/16:0); PGP(14:0/16:0); Phosphate; Pyrophosphate; Tetradecanoyl-CoA ; Water

References
PMID 16678169, PMID 21173190, PMID 22409430, PMID 16460752, PMID 24549054, PMID 7772607, PMID 14702039, PMID 17974005